A KEGG organism pathway
Organism: Propionimicrobium sp. PCR01-08-3 (Prokaryotes > Bacteria > Actinomycetota > Propionimicrobium)
The steps and any description are KEGG's general ones. This genome's genes are matched to them by orthology.

[Reaction sequence 1]
1) Pyruvate => (S)-2-Acetolactate. (S)-2-Acetolactate + CO2 <=> 2 Pyruvate (R00226, EC 2.2.1.6). Catalysed by acetolactate synthase I/II/III large subunit: QQ658_04475; acetolactate synthase I/III small subunit: ilvN (QQ658_04480).
2) (S)-2-Acetolactate <=> 3-Hydroxy-3-methyl-2-oxobutanoic acid (R05071, EC 1.1.1.86). Catalysed by ketol-acid reductoisomerase: ilvC (QQ658_04485).
3) 3-Hydroxy-3-methyl-2-oxobutanoic acid => (R)-2,3-Dihydroxy-3-methylbutanoate. (R)-2,3-Dihydroxy-3-methylbutanoate + NADP+ <=> 3-Hydroxy-3-methyl-2-oxobutanoic acid + NADPH + H+ (R04440, EC 1.1.1.86). Catalysed by ketol-acid reductoisomerase: ilvC.
Alternative to steps 2-3: (S)-2-Acetolactate => (R)-2,3-Dihydroxy-3-methylbutanoate. (R)-2,3-Dihydroxy-3-methylbutanoate + NADP+ <=> (S)-2-Acetolactate + NADPH + H+ (R04439, EC 1.1.1.86). Catalysed by ketol-acid reductoisomerase: ilvC.
4) (R)-2,3-Dihydroxy-3-methylbutanoate => 3-Methyl-2-oxobutanoic acid. (R)-2,3-Dihydroxy-3-methylbutanoate <=> 3-Methyl-2-oxobutanoic acid + H2O (R04441, EC 4.2.1.9). Catalysed by dihydroxy-acid dehydratase: ilvD (QQ658_12505).
5) 3-Methyl-2-oxobutanoic acid <=> L-Valine. L-Valine + 2-Oxoglutarate <=> 3-Methyl-2-oxobutanoic acid + L-Glutamate (R01214, EC 2.6.1.42). Catalysed by branched-chain amino acid aminotransferase: QQ658_04525, QQ658_13440.
6) New starting compound: 2-Oxobutanoate => (S)-2-Aceto-2-hydroxybutanoate. Pyruvate + 2-Oxobutanoate <=> (S)-2-Aceto-2-hydroxybutanoate + CO2 (R08648, EC 2.2.1.6). Catalysed by acetolactate synthase I/II/III large subunit: QQ658_04475; acetolactate synthase I/III small subunit: ilvN.
7) (S)-2-Aceto-2-hydroxybutanoate <=> (R)-3-Hydroxy-3-methyl-2-oxopentanoate (R05069, EC 1.1.1.86). Catalysed by ketol-acid reductoisomerase: ilvC.
8) (R)-3-Hydroxy-3-methyl-2-oxopentanoate => (R)-2,3-Dihydroxy-3-methylpentanoate. (R)-2,3-Dihydroxy-3-methylpentanoate + NADP+ <=> (R)-3-Hydroxy-3-methyl-2-oxopentanoate + NADPH + H+ (R05068, EC 1.1.1.86). Catalysed by ketol-acid reductoisomerase: ilvC.
9) (R)-2,3-Dihydroxy-3-methylpentanoate => (S)-3-Methyl-2-oxopentanoic acid. (R)-2,3-Dihydroxy-3-methylpentanoate <=> (S)-3-Methyl-2-oxopentanoic acid + H2O (R05070, EC 4.2.1.9). Catalysed by dihydroxy-acid dehydratase: ilvD.
10) (S)-3-Methyl-2-oxopentanoic acid <=> L-Isoleucine. L-Isoleucine + 2-Oxoglutarate <=> (S)-3-Methyl-2-oxopentanoic acid + L-Glutamate (R02199, EC 2.6.1.42). Catalysed by branched-chain amino acid aminotransferase: QQ658_04525, QQ658_13440.

[Reaction sequence 2]
1) L-Aspartate => 4-Phospho-L-aspartate. ATP + L-Aspartate <=> ADP + 4-Phospho-L-aspartate (R00480, EC 2.7.2.4). Catalysed by aspartate kinase: QQ658_11620.
2) 4-Phospho-L-aspartate => L-Aspartate 4-semialdehyde. L-Aspartate 4-semialdehyde + Orthophosphate + NADP+ <=> 4-Phospho-L-aspartate + NADPH + H+ (R02291, EC 1.2.1.11). Catalysed by aspartate-semialdehyde dehydrogenase: QQ658_11020.
3) L-Aspartate 4-semialdehyde => (2S,4S)-4-Hydroxy-2,3,4,5-tetrahydrodipicolinate. L-Aspartate 4-semialdehyde + Pyruvate <=> (2S,4S)-4-Hydroxy-2,3,4,5-tetrahydrodipicolinate + H2O (R10147, EC 4.3.3.7). Catalysed by 4-hydroxy-tetrahydrodipicolinate synthase: QQ658_05255, dapA (QQ658_09345), dapA (QQ658_09710).
4) (2S,4S)-4-Hydroxy-2,3,4,5-tetrahydrodipicolinate => 2,3,4,5-Tetrahydrodipicolinate. 2,3,4,5-Tetrahydrodipicolinate + NAD+ + H2O <=> (2S,4S)-4-Hydroxy-2,3,4,5-tetrahydrodipicolinate + NADH + H+ (R04198, EC 1.17.1.8). Catalysed by 4-hydroxy-tetrahydrodipicolinate reductase: dapB (QQ658_08470). Alternatively: 2,3,4,5-Tetrahydrodipicolinate + NADP+ + H2O <=> (2S,4S)-4-Hydroxy-2,3,4,5-tetrahydrodipicolinate + NADPH + H+ (R04199, EC 1.17.1.8). Catalysed by 4-hydroxy-tetrahydrodipicolinate reductase: dapB.
5) 2,3,4,5-Tetrahydrodipicolinate => N-Succinyl-2-L-amino-6-oxoheptanedioate. Succinyl-CoA + 2,3,4,5-Tetrahydrodipicolinate + H2O <=> CoA + N-Succinyl-2-L-amino-6-oxoheptanedioate (R04365, EC 2.3.1.117). Catalysed by 2,3,4,5-tetrahydropyridine-2,6-dicarboxylate N-succinyltransferase: dapD (QQ658_09745).
6) N-Succinyl-2-L-amino-6-oxoheptanedioate => N-Succinyl-LL-2,6-diaminoheptanedioate. N-Succinyl-LL-2,6-diaminoheptanedioate + 2-Oxoglutarate <=> N-Succinyl-2-L-amino-6-oxoheptanedioate + L-Glutamate (R04475, EC 2.6.1.17). Catalysed by acetylornithine/N-succinyldiaminopimelate aminotransferase: QQ658_08055; N-succinyldiaminopimelate aminotransferase: QQ658_06395, QQ658_13310.
7) N-Succinyl-LL-2,6-diaminoheptanedioate => LL-2,6-Diaminoheptanedioate. N-Succinyl-LL-2,6-diaminoheptanedioate + H2O <=> Succinate + LL-2,6-Diaminoheptanedioate (R02734, EC 3.5.1.18). Catalysed by succinyl-diaminopimelate desuccinylase: dapE (QQ658_09740).
8) LL-2,6-Diaminoheptanedioate <=> meso-2,6-Diaminoheptanedioate (R02735, EC 5.1.1.7). Catalysed by diaminopimelate epimerase: dapF (QQ658_04655).
9) meso-2,6-Diaminoheptanedioate => L-Lysine. meso-2,6-Diaminoheptanedioate <=> L-Lysine + CO2 (R00451, EC 4.1.1.20). Catalysed by diaminopimelate decarboxylase: lysA (QQ658_05525).

[Reaction sequence 3 (genes listed for only part of it)]
1) L-Aspartate => 4-Phospho-L-aspartate. Reaction R00480 (QQ658_11620), as in step 1 of reaction sequence 2.
2) 4-Phospho-L-aspartate => L-Aspartate 4-semialdehyde. Reaction R02291 (QQ658_11020), as in step 2 of reaction sequence 2.
3) L-Aspartate 4-semialdehyde => L-Homoserine. L-Homoserine + NAD+ <=> L-Aspartate 4-semialdehyde + NADH + H+ (R01773, EC 1.1.1.3). Catalysed by homoserine dehydrogenase: QQ658_05530. Alternatively: L-Homoserine + NADP+ <=> L-Aspartate 4-semialdehyde + NADPH + H+ (R01775, EC 1.1.1.3). Catalysed by homoserine dehydrogenase: QQ658_05530.
4) L-Homoserine => O-Succinyl-L-homoserine. Succinyl-CoA + L-Homoserine <=> CoA + O-Succinyl-L-homoserine (R01777, EC 2.3.1.46). Catalysed by homoserine O-acetyltransferase/O-succinyltransferase: QQ658_07325.
5) O-Succinyl-L-homoserine => L-Cystathionine. O-Succinyl-L-homoserine + L-Cysteine <=> L-Cystathionine + Succinate (R03260, EC 2.5.1.48). Catalysed by cystathionine gamma-synthase: metB (QQ658_00385).
6) From the product of step 3: L-Homoserine => O-Phospho-L-homoserine. ATP + L-Homoserine <=> ADP + O-Phospho-L-homoserine (R01771, EC 2.7.1.39). Catalysed by phosphoserine / homoserine phosphotransferase: thrH (QQ658_05535).
7) O-Phospho-L-homoserine => L-Cystathionine. Reaction R13363. No gene is listed for this step.
8) L-Cystathionine => L-Homocysteine. L-Cystathionine + H2O <=> L-Homocysteine + Ammonia + Pyruvate (R01286, EC 4.4.1.13). Catalysed by cysteine-S-conjugate beta-lyase: QQ658_12560.
9) L-Homocysteine => L-Methionine. 5-Methyltetrahydrofolate + L-Homocysteine <=> Tetrahydrofolate + L-Methionine (R00946, EC 2.1.1.13). Catalysed by 5-methyltetrahydrofolate--homocysteine methyltransferase: metH (QQ658_06125).

[Reaction sequence 4]
1) 5-Phospho-alpha-D-ribose 1-diphosphate => 1-(5-Phospho-D-ribosyl)-ATP. 1-(5-Phospho-D-ribosyl)-ATP + Diphosphate <=> ATP + 5-Phospho-alpha-D-ribose 1-diphosphate (R01071, EC 2.4.2.17). Catalysed by ATP phosphoribosyltransferase: hisG (QQ658_08140).
2) 1-(5-Phospho-D-ribosyl)-ATP => Phosphoribosyl-AMP. 1-(5-Phospho-D-ribosyl)-ATP + H2O <=> Phosphoribosyl-AMP + Diphosphate (R04035, EC 3.6.1.31). Catalysed by phosphoribosyl-ATP pyrophosphohydrolase: QQ658_08145.
3) Phosphoribosyl-AMP => 5-(5-Phospho-D-ribosylaminoformimino)-1-(5-phosphoribosyl)-imidazole-4-carboxamide. Phosphoribosyl-AMP + H2O <=> 5-(5-Phospho-D-ribosylaminoformimino)-1-(5-phosphoribosyl)-imidazole-4-carboxamide (R04037, EC 3.5.4.19). Catalysed by phosphoribosyl-AMP cyclohydrolase: hisI (QQ658_05790).
4) 5-(5-Phospho-D-ribosylaminoformimino)-1-(5-phosphoribosyl)-imidazole-4-carboxamide <=> N-(5'-Phospho-D-1'-ribulosylformimino)-5-amino-1-(5''-phospho-D-ribosyl)-4-imidazolecarboxamide (R04640, EC 5.3.1.16). Catalysed by phosphoribosyl isomerase A: priA (QQ658_05880).
5) N-(5'-Phospho-D-1'-ribulosylformimino)-5-amino-1-(5''-phospho-D-ribosyl)-4-imidazolecarboxamide => D-erythro-1-(Imidazol-4-yl)glycerol 3-phosphate. N-(5'-Phospho-D-1'-ribulosylformimino)-5-amino-1-(5''-phospho-D-ribosyl)-4-imidazolecarboxamide + L-Glutamine <=> D-erythro-1-(Imidazol-4-yl)glycerol 3-phosphate + 1-(5'-Phosphoribosyl)-5-amino-4-imidazolecarboxamide + L-Glutamate (R04558, EC 4.3.2.10). Catalysed by imidazole glycerol-phosphate synthase subunit HisF: hisF (QQ658_04470); imidazole glycerol-phosphate synthase subunit HisH: hisH (QQ658_05875).
6) D-erythro-1-(Imidazol-4-yl)glycerol 3-phosphate => 3-(Imidazol-4-yl)-2-oxopropyl phosphate. D-erythro-1-(Imidazol-4-yl)glycerol 3-phosphate <=> 3-(Imidazol-4-yl)-2-oxopropyl phosphate + H2O (R03457, EC 4.2.1.19). Catalysed by imidazoleglycerol-phosphate dehydratase: hisB (QQ658_05870).
7) 3-(Imidazol-4-yl)-2-oxopropyl phosphate => L-Histidinol phosphate. L-Histidinol phosphate + 2-Oxoglutarate <=> 3-(Imidazol-4-yl)-2-oxopropyl phosphate + L-Glutamate (R03243, EC 2.6.1.9). Catalysed by histidinol-phosphate aminotransferase: QQ658_05865.
8) L-Histidinol phosphate => L-Histidinol. L-Histidinol phosphate + H2O <=> L-Histidinol + Orthophosphate (R03013, EC 3.1.3.15). Catalysed by histidinol-phosphatase: QQ658_05470.
9) L-Histidinol => L-Histidinal. L-Histidinol + NAD+ <=> L-Histidinal + NADH + H+ (R03012, EC 1.1.1.23). Catalysed by histidinol dehydrogenase: hisD (QQ658_05860).
10) L-Histidinal => L-Histidine. L-Histidinal + H2O + NAD+ <=> L-Histidine + NADH + H+ (R01163, EC 1.1.1.23). Catalysed by histidinol dehydrogenase: hisD.

[Reaction sequence 5]
1) Glycerone phosphate <=> D-Glyceraldehyde 3-phosphate. D-Glyceraldehyde 3-phosphate <=> Glycerone phosphate (R01015, EC 5.3.1.1). Catalysed by triosephosphate isomerase (TIM): tpiA (QQ658_08745), QQ658_12325.
2) D-Glyceraldehyde 3-phosphate <=> 3-Phospho-D-glyceroyl phosphate. D-Glyceraldehyde 3-phosphate + Orthophosphate + NAD+ <=> 3-Phospho-D-glyceroyl phosphate + NADH + H+ (R01061, EC 1.2.1.12). Catalysed by glyceraldehyde 3-phosphate dehydrogenase (phosphorylating): gap (QQ658_08755), gap (QQ658_13860).
3) 3-Phospho-D-glyceroyl phosphate <=> 3-Phospho-D-glycerate. ATP + 3-Phospho-D-glycerate <=> ADP + 3-Phospho-D-glyceroyl phosphate (R01512, EC 2.7.2.3). Catalysed by phosphoglycerate kinase: QQ658_08750.
4) 3-Phospho-D-glycerate <=> 2-Phospho-D-glycerate. 2-Phospho-D-glycerate <=> 3-Phospho-D-glycerate (R01518, EC 5.4.2.11). Catalysed by 2,3-bisphosphoglycerate-dependent phosphoglycerate mutase: QQ658_12370.
5) 2-Phospho-D-glycerate <=> Phosphoenolpyruvate. 2-Phospho-D-glycerate <=> Phosphoenolpyruvate + H2O (R00658, EC 4.2.1.11). Catalysed by enolase 1/2/3: eno (QQ658_01315).
6) Phosphoenolpyruvate => Pyruvate. ATP + Pyruvate <=> ADP + Phosphoenolpyruvate (R00200, EC 2.7.1.40). Catalysed by pyruvate kinase: pyk (QQ658_08850).

[Reaction sequence 6]
1) L-Glutamate => N-Acetyl-L-glutamate. Acetyl-CoA + L-Glutamate <=> CoA + N-Acetyl-L-glutamate (R00259, EC 2.3.1.1). Catalysed by glutamate N-acetyltransferase / amino-acid N-acetyltransferase: argJ (QQ658_08065).
2) N-Acetyl-L-glutamate => N-Acetyl-L-glutamate 5-phosphate. ATP + N-Acetyl-L-glutamate <=> ADP + N-Acetyl-L-glutamate 5-phosphate (R02649, EC 2.7.2.8). Catalysed by acetylglutamate kinase: argB (QQ658_08060).
3) N-Acetyl-L-glutamate 5-phosphate => N-Acetyl-L-glutamate 5-semialdehyde. N-Acetyl-L-glutamate 5-semialdehyde + Orthophosphate + NADP+ <=> N-Acetyl-L-glutamate 5-phosphate + NADPH + H+ (R03443, EC 1.2.1.38). Catalysed by N-acetyl-gamma-glutamyl-phosphate reductase: argC (QQ658_08070).
4) N-Acetyl-L-glutamate 5-semialdehyde => N-Acetylornithine. N-Acetylornithine + 2-Oxoglutarate <=> N-Acetyl-L-glutamate 5-semialdehyde + L-Glutamate (R02283, EC 2.6.1.11). Catalysed by acetylornithine/N-succinyldiaminopimelate aminotransferase: QQ658_08055.
5) N-Acetylornithine => L-Ornithine. N-Acetylornithine + L-Glutamate <=> L-Ornithine + N-Acetyl-L-glutamate (R02282, EC 2.3.1.35). Catalysed by glutamate N-acetyltransferase / amino-acid N-acetyltransferase: argJ.

[Reaction sequence 7]
1) 3-Phospho-D-glycerate <=> 3-Phosphonooxypyruvate. 3-Phospho-D-glycerate + NAD+ <=> 3-Phosphonooxypyruvate + NADH + H+ (R01513, EC 1.1.1.95). Catalysed by D-3-phosphoglycerate dehydrogenase / 2-oxoglutarate reductase: serA (QQ658_05465), QQ658_10385, QQ658_14325.
2) 3-Phosphonooxypyruvate <=> O-Phospho-L-serine. O-Phospho-L-serine + 2-Oxoglutarate <=> 3-Phosphonooxypyruvate + L-Glutamate (R04173, EC 2.6.1.52). Catalysed by phosphoserine aminotransferase: serC (QQ658_14330).
3) O-Phospho-L-serine => L-Serine. O-Phospho-L-serine + H2O <=> L-Serine + Orthophosphate (R00582, EC 3.1.3.3). Catalysed by phosphoserine / homoserine phosphotransferase: thrH.

[Reaction sequence 8]
1) Chorismate <=> Prephenate (R01715, EC 5.4.99.5). Catalysed by chorismate mutase: QQ658_02550.
2) Prephenate => Phenylpyruvate. Prephenate <=> Phenylpyruvate + H2O + CO2 (R01373, EC 4.2.1.51). Catalysed by prephenate dehydratase: pheA (QQ658_14630).
3) Phenylpyruvate => L-Phenylalanine. L-Phenylalanine + 2-Oxoglutarate <=> Phenylpyruvate + L-Glutamate (R00694, EC 2.6.1.57, 2.6.1.9). Catalysed by histidinol-phosphate aminotransferase: QQ658_05865; aromatic-amino-acid transaminase: QQ658_02010.

[Reaction sequence 9]
1) Chorismate => Prephenate. Reaction R01715 (QQ658_02550), as in step 1 of reaction sequence 8.
2) Prephenate => 3-(4-Hydroxyphenyl)pyruvate. Prephenate + NAD+ <=> 3-(4-Hydroxyphenyl)pyruvate + CO2 + NADH + H+ (R01728, EC 1.3.1.12). Catalysed by prephenate dehydrogenase: QQ658_06155.
3) 3-(4-Hydroxyphenyl)pyruvate => L-Tyrosine. L-Tyrosine + 2-Oxoglutarate <=> 3-(4-Hydroxyphenyl)pyruvate + L-Glutamate (R00734, EC 2.6.1.57, 2.6.1.9). Catalysed by histidinol-phosphate aminotransferase: QQ658_05865; aromatic-amino-acid transaminase: QQ658_02010.

[Reaction sequence 10]
1) Oxaloacetate + Acetyl-CoA => Citrate. Citrate + CoA <=> Acetyl-CoA + H2O + Oxaloacetate (R00351, EC 2.3.3.1). Catalysed by citrate synthase: QQ658_09835, QQ658_14595.
2) Citrate => Isocitrate. Citrate <=> cis-Aconitate + H2O (R01325, EC 4.2.1.3). Catalysed by aconitate hydratase: acnA (QQ658_07550). Then: Isocitrate <=> cis-Aconitate + H2O (R01900, EC 4.2.1.3). Catalysed by aconitate hydratase: acnA. Alternatively: Citrate <=> Isocitrate (R01324, EC 4.2.1.3). Catalysed by aconitate hydratase: acnA.
3) Isocitrate => 2-Oxoglutarate. Isocitrate + NADP+ <=> Oxalosuccinate + NADPH + H+ (R01899, EC 1.1.1.42). Catalysed by isocitrate dehydrogenase: QQ658_02660. Then: Oxalosuccinate <=> 2-Oxoglutarate + CO2 (R00268, EC 1.1.1.42). Catalysed by isocitrate dehydrogenase: QQ658_02660. Alternatively: Isocitrate + NADP+ <=> 2-Oxoglutarate + CO2 + NADPH + H+ (R00267, EC 1.1.1.42). Catalysed by isocitrate dehydrogenase: QQ658_02660.

[Reaction sequence 11]
1) L-Glutamate => L-Glutamyl 5-phosphate. ATP + L-Glutamate <=> ADP + L-Glutamyl 5-phosphate (R00239, EC 2.7.2.11). Catalysed by glutamate 5-kinase: proB (QQ658_03980).
2) L-Glutamyl 5-phosphate => L-Glutamate 5-semialdehyde. L-Glutamate 5-semialdehyde + Orthophosphate + NADP+ <=> L-Glutamyl 5-phosphate + NADPH + H+ (R03313, EC 1.2.1.41). Catalysed by glutamate-5-semialdehyde dehydrogenase: QQ658_04290.
3) L-Glutamate 5-semialdehyde => (S)-1-Pyrroline-5-carboxylate. L-Glutamate 5-semialdehyde <=> (S)-1-Pyrroline-5-carboxylate + H2O (R03314). Non-enzymatic.
4) (S)-1-Pyrroline-5-carboxylate => L-Proline. L-Proline + NADP+ <=> (S)-1-Pyrroline-5-carboxylate + NADPH + H+ (R01251, EC 1.5.1.2). Catalysed by pyrroline-5-carboxylate reductase: QQ658_09185, proC (QQ658_11015).

[Reaction sequence 12]
1) Carbamoyl phosphate + L-Ornithine => L-Citrulline. Carbamoyl phosphate + L-Ornithine <=> Orthophosphate + L-Citrulline (R01398, EC 2.1.3.3). Catalysed by ornithine carbamoyltransferase: argF (QQ658_14495).
2) L-Citrulline + L-Aspartate => N-(L-Arginino)succinate. ATP + L-Citrulline + L-Aspartate <=> AMP + Diphosphate + N-(L-Arginino)succinate (R01954, EC 6.3.4.5). Catalysed by argininosuccinate synthase: argG (QQ658_14705).
3) N-(L-Arginino)succinate => L-Arginine + Fumarate. N-(L-Arginino)succinate <=> Fumarate + L-Arginine (R01086, EC 4.3.2.1). Catalysed by argininosuccinate lyase: argH (QQ658_08045).

[Reaction sequence 13]
1) L-Serine => O-Acetyl-L-serine. L-Serine + Acetyl-CoA <=> O-Acetyl-L-serine + CoA (R00586, EC 2.3.1.30). Catalysed by serine O-acetyltransferase: cysE (QQ658_02555).
2) O-Acetyl-L-serine + Hydrogen sulfide => L-Cysteine. O-Acetyl-L-serine + Hydrogen sulfide <=> L-Cysteine + Acetate (R00897, EC 2.5.1.47). Catalysed by cysteine synthase: cysK (QQ658_02560), cysK (QQ658_13890).

[Reaction sequence 14 (genes listed for only part of it)]
1) Phosphoenolpyruvate + D-Erythrose 4-phosphate => 2-Dehydro-3-deoxy-D-arabino-heptonate 7-phosphate. Phosphoenolpyruvate + D-Erythrose 4-phosphate + H2O <=> 2-Dehydro-3-deoxy-D-arabino-heptonate 7-phosphate + Orthophosphate (R01826, EC 2.5.1.54). Catalysed by 3-deoxy-7-phosphoheptulonate synthase: QQ658_09055.
2) 2-Dehydro-3-deoxy-D-arabino-heptonate 7-phosphate => 3-Dehydroquinate. 2-Dehydro-3-deoxy-D-arabino-heptonate 7-phosphate <=> 3-Dehydroquinate + Orthophosphate (R03083, EC 4.2.3.4). Catalysed by 3-dehydroquinate synthase: aroB (QQ658_06005).
3) 3-Dehydroquinate => 3-Dehydroshikimate. 3-Dehydroquinate <=> 3-Dehydroshikimate + H2O (R03084, EC 4.2.1.10). Catalysed by 3-dehydroquinate dehydratase I: aroD (QQ658_11085).
4) 3-Dehydroshikimate => Shikimate. Reaction R02413. No gene is listed for this step.
5) Shikimate => Shikimate 3-phosphate. ATP + Shikimate <=> ADP + Shikimate 3-phosphate (R02412, EC 2.7.1.71). Catalysed by shikimate kinase: QQ658_06000.
6) Shikimate 3-phosphate => 5-O-(1-Carboxyvinyl)-3-phosphoshikimate. Phosphoenolpyruvate + Shikimate 3-phosphate <=> Orthophosphate + 5-O-(1-Carboxyvinyl)-3-phosphoshikimate (R03460, EC 2.5.1.19). Catalysed by 3-phosphoshikimate 1-carboxyvinyltransferase: aroA (QQ658_05480).
7) 5-O-(1-Carboxyvinyl)-3-phosphoshikimate => Chorismate. 5-O-(1-Carboxyvinyl)-3-phosphoshikimate <=> Chorismate + Orthophosphate (R01714, EC 4.2.3.5). Catalysed by chorismate synthase: aroC (QQ658_05995).

[Reaction sequence 15]
1) Chorismate => Anthranilate. Chorismate + Ammonia <=> Anthranilate + Pyruvate + H2O (R00985, EC 4.1.3.27). Catalysed by anthranilate synthase component I: QQ658_05795. Alternatively: Chorismate + L-Glutamine <=> Anthranilate + Pyruvate + L-Glutamate (R00986, EC 4.1.3.27). Catalysed by anthranilate synthase component I: QQ658_05795.
2) Anthranilate => N-(5-Phospho-D-ribosyl)anthranilate. N-(5-Phospho-D-ribosyl)anthranilate + Diphosphate <=> Anthranilate + 5-Phospho-alpha-D-ribose 1-diphosphate (R01073, EC 2.4.2.18). Catalysed by anthranilate phosphoribosyltransferase: trpD (QQ658_09115).
3) N-(5-Phospho-D-ribosyl)anthranilate <=> 1-(2-Carboxyphenylamino)-1-deoxy-D-ribulose 5-phosphate (R03509, EC 5.3.1.24). Catalysed by phosphoribosyl isomerase A: priA.
4) 1-(2-Carboxyphenylamino)-1-deoxy-D-ribulose 5-phosphate => Indoleglycerol phosphate. 1-(2-Carboxyphenylamino)-1-deoxy-D-ribulose 5-phosphate <=> Indoleglycerol phosphate + CO2 + H2O (R03508, EC 4.1.1.48). Catalysed by indole-3-glycerol phosphate synthase: trpC (QQ658_05800).
5) Indoleglycerol phosphate => L-Tryptophan. L-Serine + Indoleglycerol phosphate <=> L-Tryptophan + D-Glyceraldehyde 3-phosphate + H2O (R02722, EC 4.2.1.20). Catalysed by tryptophan synthase alpha chain: trpA (QQ658_05810); tryptophan synthase beta chain: trpB (QQ658_05805); tryptophan synthase beta chain: QQ658_02670.

[Reaction sequence 16 (genes listed for only part of it)]
1) D-Fructose 6-phosphate + D-Glyceraldehyde 3-phosphate <=> D-Erythrose 4-phosphate + D-Xylulose 5-phosphate (R01067, EC 2.2.1.1). Catalysed by transketolase: tkt (QQ658_03785), QQ658_05290, QQ658_05295, tkt (QQ658_09825).
2) D-Erythrose 4-phosphate + D-Fructose 6-phosphate <=> Sedoheptulose 7-phosphate + D-Glyceraldehyde 3-phosphate. Reaction R08575. No gene is listed for this step.
3) Sedoheptulose 7-phosphate + D-Glyceraldehyde 3-phosphate <=> D-Ribose 5-phosphate + D-Xylulose 5-phosphate (R01641, EC 2.2.1.1). Catalysed by transketolase: tkt, QQ658_05290, QQ658_05295.
4) D-Xylulose 5-phosphate <=> D-Ribulose 5-phosphate. D-Ribulose 5-phosphate <=> D-Xylulose 5-phosphate (R01529, EC 5.1.3.1). Catalysed by ribulose-phosphate 3-epimerase: rpe (QQ658_06085).
5) D-Ribulose 5-phosphate <=> D-Ribose 5-phosphate. D-Ribose 5-phosphate <=> D-Ribulose 5-phosphate (R01056, EC 5.3.1.6). Catalysed by ribose 5-phosphate isomerase B: QQ658_03735, QQ658_05300, QQ658_10270, rpiB (QQ658_10395).

[Reaction sequence 17 (genes listed for only part of it)]
1) Pyruvate => (R)-2-Methylmalate. Reaction R07399. No gene is listed for this step.
2) (R)-2-Methylmalate => 2-Methylmaleate. (R)-2-Methylmalate <=> 2-Methylmaleate + H2O (R03896, EC 4.2.1.35). Catalysed by 3-isopropylmalate/(R)-2-methylmalate dehydratase large subunit: leuC (QQ658_04565); 3-isopropylmalate/(R)-2-methylmalate dehydratase small subunit: leuD (QQ658_04570).
3) 2-Methylmaleate => D-erythro-3-Methylmalate. 2-Methylmaleate + H2O <=> D-erythro-3-Methylmalate (R03898, EC 4.2.1.35). Catalysed by 3-isopropylmalate/(R)-2-methylmalate dehydratase large subunit: leuC; 3-isopropylmalate/(R)-2-methylmalate dehydratase small subunit: leuD.
4) D-erythro-3-Methylmalate => 2-Oxobutanoate. 2-Oxobutanoate + CO2 + NADH + H+ <=> D-erythro-3-Methylmalate + NAD+ (R00994, EC 1.1.1.85). Catalysed by 3-isopropylmalate dehydrogenase: QQ658_04520, QQ658_10215.

[Reaction sequence 18 (genes listed for only part of it)]
1) D-Ribulose 5-phosphate + Formaldehyde <=> D-arabino-Hex-3-ulose 6-phosphate. Reaction R05338. No gene is listed for this step.
2) D-arabino-Hex-3-ulose 6-phosphate <=> D-Fructose 6-phosphate. Reaction R05339. No gene is listed for this step.
3) D-Fructose 6-phosphate <=> D-Fructose 1,6-bisphosphate. ATP + D-Fructose 6-phosphate <=> ADP + D-Fructose 1,6-bisphosphate (R00756, EC 2.7.1.11). Catalysed by ATP-dependent phosphofructokinase / diphosphate-dependent phosphofructokinase: QQ658_09320.
4) D-Fructose 1,6-bisphosphate <=> D-Glyceraldehyde 3-phosphate. D-Fructose 1,6-bisphosphate <=> Glycerone phosphate + D-Glyceraldehyde 3-phosphate (R01068, EC 4.1.2.13). Catalysed by fructose-bisphosphate aldolase, class I: QQ658_13530; fructose-bisphosphate aldolase, class II: QQ658_02440, fbaA (QQ658_12540).

[Further reactions]
L-Threonine => 2-Oxobutanoate. L-Threonine <=> 2-Oxobutanoate + Ammonia (R00996, EC 4.3.1.19). Catalysed by threonine dehydratase: ilvA (QQ658_02730).
L-Methionine => S-Adenosyl-L-methionine. Orthophosphate + Diphosphate + S-Adenosyl-L-methionine <=> ATP + L-Methionine + H2O (R00177, EC 2.5.1.6). Catalysed by S-adenosylmethionine synthetase: metK (QQ658_06055).
S-Adenosyl-L-homocysteine => S-Ribosyl-L-homocysteine. S-Adenosyl-L-homocysteine + H2O <=> S-Ribosyl-L-homocysteine + Adenine (R00194, EC 3.2.2.9). Catalysed by adenosylhomocysteine nucleosidase: QQ658_13585.
O-Phospho-L-homoserine => L-Threonine. O-Phospho-L-homoserine + H2O <=> L-Threonine + Orthophosphate (R01466, EC 4.2.3.1). Catalysed by threonine synthase: thrC (QQ658_03865).
Prephenate => L-Arogenate. Oxaloacetate + L-Arogenate <=> L-Aspartate + Prephenate (R01731, EC 2.6.1.57). Catalysed by aromatic-amino-acid transaminase: QQ658_02010.
L-Arogenate => L-Phenylalanine. L-Arogenate <=> L-Phenylalanine + H2O + CO2 (R00691, EC 4.2.1.51). Catalysed by prephenate dehydratase: pheA.
D-Ribose 5-phosphate => 5-Phospho-alpha-D-ribose 1-diphosphate. ATP + D-Ribose 5-phosphate <=> AMP + 5-Phospho-alpha-D-ribose 1-diphosphate (R01049, EC 2.7.6.1). Catalysed by ribose-phosphate pyrophosphokinase: QQ658_01285, QQ658_13385.
3-Methyl-2-oxobutanoic acid => alpha-Isopropylmalate. alpha-Isopropylmalate + CoA <=> Acetyl-CoA + 3-Methyl-2-oxobutanoic acid + H2O (R01213, EC 2.3.3.13). Catalysed by 2-isopropylmalate synthase: cimA (QQ658_04530), leuA (QQ658_07915).
alpha-Isopropylmalate => (2R,3S)-3-Isopropylmalate. (2R,3S)-3-Isopropylmalate <=> alpha-Isopropylmalate (R10170, EC 4.2.1.33). Catalysed by 3-isopropylmalate/(R)-2-methylmalate dehydratase large subunit: leuC; 3-isopropylmalate/(R)-2-methylmalate dehydratase small subunit: leuD.
(2R,3S)-3-Isopropylmalate => 4-Methyl-2-oxopentanoate. (2R,3S)-3-Isopropylmalate + NAD+ <=> 4-Methyl-2-oxopentanoate + CO2 + NADH + H+ (R10052, EC 1.1.1.85). Catalysed by 3-isopropylmalate dehydrogenase: QQ658_04520, QQ658_10215.
L-Aspartate => L-Asparagine. ATP + L-Aspartate + L-Glutamine + H2O <=> AMP + Diphosphate + L-Asparagine + L-Glutamate (R00578, EC 6.3.5.4). Catalysed by asparagine synthase (glutamine-hydrolysing): asnB (QQ658_12425).
L-Glutamate => L-Glutamine. ATP + L-Glutamate + Ammonia <=> ADP + Orthophosphate + L-Glutamine (R00253, EC 6.3.1.2). Catalysed by glutamine synthetase: glnA (QQ658_09340), glnA (QQ658_09485).
L-Glutamine => L-Glutamate. 2 L-Glutamate + NADP+ <=> L-Glutamine + 2-Oxoglutarate + NADPH + H+ (R00114, EC 1.4.1.13). Catalysed by glutamate synthase (NADPH) large chain: gltB (QQ658_05820); glutamate synthase (NADPH) small chain: QQ658_05825, QQ658_06710.
L-Threonine <=> Glycine. L-Threonine <=> Glycine + Acetaldehyde (R00751, EC 4.1.2.48). Catalysed by threonine aldolase: QQ658_09050.
Glycine <=> L-Serine. 5,10-Methylenetetrahydrofolate + Glycine + H2O <=> Tetrahydrofolate + L-Serine (R00945, EC 2.1.2.1). Catalysed by glycine hydroxymethyltransferase: QQ658_00340.
L-Serine => Pyruvate. L-Serine <=> Pyruvate + Ammonia (R00220, EC 4.3.1.17, 4.3.1.19). Catalysed by L-serine dehydratase: QQ658_08200; threonine dehydratase: ilvA.
2-Oxoglutarate <=> L-Glutamate. L-Alanine + 2-Oxoglutarate <=> Pyruvate + L-Glutamate (R00258, EC 2.6.1.2). Catalysed by alanine-synthesizing transaminase: QQ658_08085.
(S)-1-Pyrroline-5-carboxylate => L-Proline. L-Proline + NAD+ <=> (S)-1-Pyrroline-5-carboxylate + NADH + H+ (R01248, EC 1.5.1.2). Catalysed by pyrroline-5-carboxylate reductase: QQ658_09185, proC.
O-Phospho-L-serine => L-Cysteine. O-Phospho-L-serine + Hydrogen sulfide <=> L-Cysteine + Orthophosphate (R07274, EC 2.5.1.47). Catalysed by cysteine synthase: cysK.
L-Histidinol => L-Histidine. L-Histidinol + 2 NAD+ + H2O <=> L-Histidine + 2 NADH + 2 H+ (R01158, EC 1.1.1.23). Catalysed by histidinol dehydrogenase: hisD.
L-Leucine <=> 4-Methyl-2-oxopentanoate. L-Leucine + 2-Oxoglutarate <=> 4-Methyl-2-oxopentanoate + L-Glutamate (R01090, EC 2.6.1.42). Catalysed by branched-chain amino acid aminotransferase: QQ658_04525, QQ658_13440.

Name of this pathway: Biosynthesis of amino acids - Propionimicrobium sp. PCR01-08-3
KEGG pathway prop01230
Class: Pathway map

[Modules complete in this genome]
Valine/isoleucine biosynthesis, pyruvate => valine / 2-oxobutanoate => isoleucine (M00019)
Serine biosynthesis, glycerate-3P => serine (M00020)
Cysteine biosynthesis, serine => cysteine (M00021)
Phenylalanine biosynthesis, chorismate => phenylpyruvate => phenylalanine (M00024)
Tyrosine biosynthesis, chorismate => HPP => tyrosine (M00025)
Histidine biosynthesis, PRPP => histidine (M00026)
Ornithine biosynthesis, glutamate => ornithine (M00028)
Citrate cycle, first carbon oxidation, oxaloacetate => 2-oxoglutarate (M00010)
Glycolysis, core module involving three-carbon compounds (M00002)
PRPP biosynthesis, ribose-5P => PRPP (M00005)
Proline biosynthesis, glutamate => proline (M00015)
Lysine biosynthesis, succinyl-DAP pathway, aspartate => lysine (M00016)
Methionine biosynthesis, aspartate => homoserine => methionine (M00017)
Threonine biosynthesis, aspartate => homoserine => threonine (M00018)
Isoleucine biosynthesis, threonine => 2-oxobutanoate => isoleucine (M00570)
Leucine biosynthesis, 2-oxoisovalerate => 2-oxoisocaproate (M00432)
Arginine biosynthesis, ornithine => arginine (M00844)
